Streptococcus infantarius subsp. infantarius ATCC BAA-102 (cgj-tang/MAMBO_MCMC_run): Fatty acid synthesis
Organism: Streptococcus infantarius subsp. infantarius
55 reactions and 5 genes.
The model file names no subsystems; reactions are grouped by the subsystem or pathway that their identifiers have in BiGG, VMH, KEGG or MetaCyc, so a group may be only a fragment of its pathway.

- 10-methyl-undecanoyl-ACP + H+ + Malonyl-[acyl-carrier protein] => 12-methyl-3-oxo-tridecanoyl-ACP + acyl carrier protein + CO2 in the cytosol. 10-methyl-undecanoyl-ACPmalonyl-[acyl-carrier-protein] C-acyltransferase (decarboxylating) (EC 2.3.1.41), encoded by 0000000.0.peg.125 [g8] and 0000000.0.peg.130 [g9].
- 12-methyl-3-oxo-tridecanoyl-ACP + H+ + NADPH <=> 12-methyl-3-hydroxy-tridecanoyl-ACP + NADP+ in the cytosol. 12-methyl-3-oxo-tridecanoyl-ACPNADP+ oxidoreductase (EC 1.1.1.100), encoded by 0000000.0.peg.129 [g6] or 0000000.0.peg.1648 [g7].
- 12-methyl-3-hydroxy-tridecanoyl-ACP => 12-methyl-trans-tridec-2-enoyl-ACP + H2O in the cytosol. 12-methyl-3-hydroxy-tridecanoyl-ACP hydro-lyase (EC 4.2.1.59), encoded by 0000000.0.peg.132 [g4].
- 10-methyl-dodecanoyl-ACP + H+ + Malonyl-[acyl-carrier protein] => 12-methyl-3-oxo-tetra-decanoyl-ACP + acyl carrier protein + CO2 in the cytosol. 10-methyl-dodecanoyl-ACPmalonyl-[acyl-carrier-protein] C-acyltransferase (decarboxylating) (EC 2.3.1.41), encoded by 0000000.0.peg.125 [g8] and 0000000.0.peg.130 [g9].
- 12-methyl-3-oxo-tetra-decanoyl-ACP + H+ + NADPH <=> 12-methyl-3-hydroxy-tetra-decanoyl-ACP + NADP+ in the cytosol. 12-methyl-3-oxo-tetra-decanoyl-ACPNADP+ oxidoreductase (EC 1.1.1.100), encoded by 0000000.0.peg.129 [g6] or 0000000.0.peg.1648 [g7].
- 12-methyl-3-hydroxy-tetra-decanoyl-ACP => 12-methyl-trans-tetra-dec-2-enoyl-ACP + H2O in the cytosol. 12-methyl-3-hydroxy-tetra-decanoyl-ACP hydro-lyase (EC 4.2.1.59), encoded by 0000000.0.peg.132 [g4].
- 11-methyl-dodecanoyl-ACP + H+ + Malonyl-[acyl-carrier protein] => 13-methyl-3-oxo-tetra-decanoyl-ACP + acyl carrier protein + CO2 in the cytosol. 11-methyl-dodecanoyl-ACPmalonyl-[acyl-carrier-protein] C-acyltransferase (decarboxylating) (EC 2.3.1.41), encoded by 0000000.0.peg.125 [g8] and 0000000.0.peg.130 [g9].
- 13-methyl-3-oxo-tetra-decanoyl-ACP + H+ + NADPH <=> 13-methyl-3-hydroxy-tetra-decanoyl-ACP + NADP+ in the cytosol. 13-methyl-3-oxo-tetra-decanoyl-ACPNADP+ oxidoreductase (EC 1.1.1.100), encoded by 0000000.0.peg.129 [g6] or 0000000.0.peg.1648 [g7].
- 13-methyl-3-hydroxy-tetra-decanoyl-ACP => 13-methyl-trans-tetra-dec-2-enoyl-ACP + H2O in the cytosol. 13-methyl-3-hydroxy-tetra-decanoyl-ACP hydro-lyase (EC 4.2.1.59), encoded by 0000000.0.peg.132 [g4].
- 12-methyl-tridecanoyl-ACP + H+ + Malonyl-[acyl-carrier protein] => 14-methyl-3-oxo-pentadecanoyl-ACP + acyl carrier protein + CO2 in the cytosol. 12-methyl-tridecanoyl-ACPmalonyl-[acyl-carrier-protein] C-acyltransferase (decarboxylating) (EC 2.3.1.41), encoded by 0000000.0.peg.125 [g8] and 0000000.0.peg.130 [g9].
- 14-methyl-3-oxo-pentadecanoyl-ACP + H+ + NADPH <=> 14-methyl-3-hydroxy-pentadecanoyl-ACP + NADP+ in the cytosol. 14-methyl-3-oxo-pentadecanoyl-ACPNADP+ oxidoreductase (EC 1.1.1.100), encoded by 0000000.0.peg.129 [g6] or 0000000.0.peg.1648 [g7].
- 14-methyl-3-hydroxy-pentadecanoyl-ACP => 14-methyl-trans-pentadec-2-enoyl-ACP + H2O in the cytosol. 14-methyl-3-hydroxy-pentadecanoyl-ACP hydro-lyase (EC 4.2.1.59), encoded by 0000000.0.peg.132 [g4].
- 12-methyl-tetra-decanoyl-ACP + H+ + Malonyl-[acyl-carrier protein] => 14-methyl-3-oxo-hexa-decanoyl-ACP + acyl carrier protein + CO2 in the cytosol. 12-methyl-tetra-decanoyl-ACPmalonyl-[acyl-carrier-protein] C-acyltransferase (decarboxylating) (EC 2.3.1.41), encoded by 0000000.0.peg.125 [g8] and 0000000.0.peg.130 [g9].
- 14-methyl-3-oxo-hexa-decanoyl-ACP + H+ + NADPH <=> 14-methyl-3-hydroxy-hexa-decanoyl-ACP + NADP+ in the cytosol. 14-methyl-3-oxo-hexa-decanoyl-ACPNADP+ oxidoreductase (EC 1.1.1.100), encoded by 0000000.0.peg.129 [g6] or 0000000.0.peg.1648 [g7].
- 14-methyl-3-hydroxy-hexa-decanoyl-ACP => 14-methyl-trans-hexa-dec-2-enoyl-ACP + H2O in the cytosol. 14-methyl-3-hydroxy-hexa-decanoyl-ACP hydro-lyase (EC 4.2.1.59), encoded by 0000000.0.peg.132 [g4].
- 13-methyl-tetra-decanoyl-ACP + H+ + Malonyl-[acyl-carrier protein] => 15-methyl-3-oxo-hexa-decanoyl-ACP + acyl carrier protein + CO2 in the cytosol. 13-methyl-tetra-decanoyl-ACPmalonyl-[acyl-carrier-protein] C-acyltransferase (decarboxylating) (EC 2.3.1.41), encoded by 0000000.0.peg.125 [g8] and 0000000.0.peg.130 [g9].
- 15-methyl-3-oxo-hexa-decanoyl-ACP + H+ + NADPH <=> 15-methyl-3-hydroxy-hexa-decanoyl-ACP + NADP+ in the cytosol. 15-methyl-3-oxo-hexa-decanoyl-ACPNADP+ oxidoreductase (EC 1.1.1.100), encoded by 0000000.0.peg.129 [g6] or 0000000.0.peg.1648 [g7].
- 15-methyl-3-hydroxy-hexa-decanoyl-ACP => 15-methyl-trans-hexa-dec-2-enoyl-ACP + H2O in the cytosol. 15-methyl-3-hydroxy-hexa-decanoyl-ACP hydro-lyase (EC 4.2.1.59), encoded by 0000000.0.peg.132 [g4].
- 2-methylpropionyl-ACP,isobutyryl-ACP + H+ + Malonyl-[acyl-carrier protein] => 4-methyl-3-oxo-pentanoyl-ACP + acyl carrier protein + CO2 in the cytosol. 2-methylpropionyl-ACPmalonyl-[acyl-carrier-protein] C-acyltransferase (decarboxylating) (EC 2.3.1.41), encoded by 0000000.0.peg.125 [g8] and 0000000.0.peg.130 [g9].
- 4-methyl-3-oxo-pentanoyl-ACP + H+ + NADPH <=> 4-methyl-3-hydroxy-pentanoyl-ACP + NADP+ in the cytosol. 4-methyl-3-oxo-pentanoyl-ACPNADP+ oxidoreductase (EC 1.1.1.100), encoded by 0000000.0.peg.129 [g6] or 0000000.0.peg.1648 [g7].
- 4-methyl-3-hydroxy-pentanoyl-ACP => 4-methyl-trans-pent-2-enoyl-ACP + H2O in the cytosol. 4-methyl-3-hydroxy-pentanoyl-ACP hydro-lyase (EC 4.2.1.59), encoded by 0000000.0.peg.132 [g4].
- 3-methylbutanoyl-ACP,isovaleryl-ACP + H+ + Malonyl-[acyl-carrier protein] => 5-methyl-3-oxo-hexanoyl-ACP + acyl carrier protein + CO2 in the cytosol. 3-methylbutanoyl-ACPmalonyl-[acyl-carrier-protein] C-acyltransferase (decarboxylating) (EC 2.3.1.41), encoded by 0000000.0.peg.125 [g8] and 0000000.0.peg.130 [g9].
- 5-methyl-3-oxo-hexanoyl-ACP + H+ + NADPH <=> 5-methyl-3-hydroxy-hexanoyl-ACP + NADP+ in the cytosol. 5-methyl-3-oxo-hexanoyl-ACPNADP+ oxidoreductase (EC 1.1.1.100), encoded by 0000000.0.peg.129 [g6] or 0000000.0.peg.1648 [g7].
- 5-methyl-3-hydroxy-hexanoyl-ACP => 5-methyl-trans-hex-2-enoyl-ACP + H2O in the cytosol. 5-methyl-3-hydroxy-hexanoyl-ACP hydro-lyase (EC 4.2.1.59), encoded by 0000000.0.peg.132 [g4].
- 2-methylbutanoyl-ACP,2-methylbutyryl-ACP + H+ + Malonyl-[acyl-carrier protein] => 4-methyl-3-oxo-hexanoyl-ACP + acyl carrier protein + CO2 in the cytosol. 4-methyl-3-oxo-hexanoyl-ACPmalonyl-[acyl-carrier-protein] C-acyltransferase (decarboxylating) (EC 2.3.1.41), encoded by 0000000.0.peg.125 [g8] and 0000000.0.peg.130 [g9].
- 4-methyl-3-oxo-hexanoyl-ACP + H+ + NADPH <=> 4-methyl-3-hydroxy-hexanoyl-ACP + NADP+ in the cytosol. 4-methyl-3-oxo-hexanoyl-ACPNADP+ oxidoreductase (EC 1.1.1.100), encoded by 0000000.0.peg.129 [g6] or 0000000.0.peg.1648 [g7].
- 4-methyl-3-hydroxy-hexanoyl-ACP => 4-methyl-trans-hex-2-enoyl-ACP + H2O in the cytosol. 4-methyl-3-hydroxy-hexanoyl-ACP hydro-lyase (EC 4.2.1.59), encoded by 0000000.0.peg.132 [g4].
- 4-methyl-pentanoyl-ACP + H+ + Malonyl-[acyl-carrier protein] => 6-methyl-3-oxo-heptanoyl-ACP + acyl carrier protein + CO2 in the cytosol. 4-methyl-pentanoyl-ACPmalonyl-[acyl-carrier-protein] C-acyltransferase (decarboxylating) (EC 2.3.1.41), encoded by 0000000.0.peg.125 [g8] and 0000000.0.peg.130 [g9].
- 6-methyl-3-oxo-heptanoyl-ACP + H+ + NADPH <=> 6-methyl-3-hydroxy-heptanoyl-ACP + NADP+ in the cytosol. 6-methyl-3-oxo-heptanoyl-ACPNADP+ oxidoreductase (EC 1.1.1.100), encoded by 0000000.0.peg.129 [g6] or 0000000.0.peg.1648 [g7].
- 6-methyl-3-hydroxy-heptanoyl-ACP => 6-methyl-trans-hept-2-enoyl-ACP + H2O in the cytosol. 6-methyl-3-hydroxy-heptanoyl-ACP hydro-lyase (EC 4.2.1.59), encoded by 0000000.0.peg.132 [g4].
- 4-methyl-hexanoyl-ACP + H+ + Malonyl-[acyl-carrier protein] => 6-methyl-3-oxo-octanoyl-ACP + acyl carrier protein + CO2 in the cytosol. 4-methyl-hexanoyl-ACPmalonyl-[acyl-carrier-protein] C-acyltransferase (decarboxylating) (EC 2.3.1.41), encoded by 0000000.0.peg.125 [g8] and 0000000.0.peg.130 [g9].
- 6-methyl-3-oxo-octanoyl-ACP + H+ + NADPH <=> 6-methyl-3-hydroxy-octanoyl-ACP + NADP+ in the cytosol. 6-methyl-3-oxo-octanoyl-ACPNADP+ oxidoreductase (EC 1.1.1.100), encoded by 0000000.0.peg.129 [g6] or 0000000.0.peg.1648 [g7].
- 6-methyl-3-hydroxy-octanoyl-ACP => 6-methyl-trans-oct-2-enoyl-ACP + H2O in the cytosol. 6-methyl-3-hydroxy-octanoyl-ACP hydro-lyase (EC 4.2.1.59), encoded by 0000000.0.peg.132 [g4].
- 5-methyl-hexanoyl-ACP + H+ + Malonyl-[acyl-carrier protein] => 7-methyl-3-oxo-octanoyl-ACP + acyl carrier protein + CO2 in the cytosol. 5-methyl-hexanoyl-ACPmalonyl-[acyl-carrier-protein] C-acyltransferase (decarboxylating) (EC 2.3.1.41), encoded by 0000000.0.peg.125 [g8] and 0000000.0.peg.130 [g9].
- 7-methyl-3-oxo-octanoyl-ACP + H+ + NADPH <=> 7-methyl-3-hydroxy-octanoyl-ACP + NADP+ in the cytosol. 7-methyl-3-oxo-octanoyl-ACPNADP+ oxidoreductase (EC 1.1.1.100), encoded by 0000000.0.peg.129 [g6] or 0000000.0.peg.1648 [g7].
- 7-methyl-3-hydroxy-octanoyl-ACP => 7-methyl-trans-oct-2-enoyl-ACP + H2O in the cytosol. 7-methyl-3-hydroxy-octanoyl-ACP hydro-lyase (EC 4.2.1.59), encoded by 0000000.0.peg.132 [g4].
- 6-methyl-heptanoyl-ACP + H+ + Malonyl-[acyl-carrier protein] => 8-methyl-3-oxo-nonanoyl-ACP + acyl carrier protein + CO2 in the cytosol. 6-methyl-heptanoyl-ACPmalonyl-[acyl-carrier-protein] C-acyltransferase (decarboxylating) (EC 2.3.1.41), encoded by 0000000.0.peg.125 [g8] and 0000000.0.peg.130 [g9].
- 8-methyl-3-oxo-nonanoyl-ACP + H+ + NADPH <=> 8-methyl-3-hydroxy-nonanoyl-ACP + NADP+ in the cytosol. 8-methyl-3-oxo-nonanoyl-ACPNADP+ oxidoreductase (EC 1.1.1.100), encoded by 0000000.0.peg.129 [g6] or 0000000.0.peg.1648 [g7].
- 8-methyl-3-hydroxy-nonanoyl-ACP => 8-methyl-trans-non-2-enoyl-ACP + H2O in the cytosol. 8-methyl-3-hydroxy-nonanoyl-ACP hydro-lyase (EC 4.2.1.59), encoded by 0000000.0.peg.132 [g4].
- 6-methyl-octanoyl-ACP + H+ + Malonyl-[acyl-carrier protein] => 8-methyl-3-oxo-decanoyl-ACP + acyl carrier protein + CO2 in the cytosol. 6-methyl-octanoyl-ACPmalonyl-[acyl-carrier-protein] C-acyltransferase (decarboxylating) (EC 2.3.1.41), encoded by 0000000.0.peg.125 [g8] and 0000000.0.peg.130 [g9].
- 8-methyl-3-oxo-decanoyl-ACP + H+ + NADPH <=> 8-methyl-3-hydroxy-decanoyl-ACP + NADP+ in the cytosol. 8-methyl-3-oxo-decanoyl-ACPNADP+ oxidoreductase (EC 1.1.1.100), encoded by 0000000.0.peg.129 [g6] or 0000000.0.peg.1648 [g7].
- 8-methyl-3-hydroxy-decanoyl-ACP => 8-methyl-trans-dec-2-enoyl-ACP + H2O in the cytosol. 8-methyl-3-hydroxy-decanoyl-ACP hydro-lyase (EC 4.2.1.59), encoded by 0000000.0.peg.132 [g4].
- 7-methyl-octanoyl-ACP + H+ + Malonyl-[acyl-carrier protein] => 9-methyl-3-oxo-decanoyl-ACP + acyl carrier protein + CO2 in the cytosol. 7-methyl-octanoyl-ACPmalonyl-[acyl-carrier-protein] C-acyltransferase (decarboxylating) (EC 2.3.1.41), encoded by 0000000.0.peg.125 [g8] and 0000000.0.peg.130 [g9].
- 9-methyl-3-oxo-decanoyl-ACP + H+ + NADPH <=> 9-methyl-3-hydroxy-decanoyl-ACP + NADP+ in the cytosol. 9-methyl-3-oxo-decanoyl-ACPNADP+ oxidoreductase (EC 1.1.1.100), encoded by 0000000.0.peg.129 [g6] or 0000000.0.peg.1648 [g7].
- 9-methyl-3-hydroxy-decanoyl-ACP => 9-methyl-trans-dec-2-enoyl-ACP + H2O in the cytosol. 9-methyl-3-hydroxy-decanoyl-ACP hydro-lyase (EC 4.2.1.59), encoded by 0000000.0.peg.132 [g4].
- 8-methyl-decanoyl-ACP + H+ + Malonyl-[acyl-carrier protein] => 10-methyl-3-oxo-dodecanoyl-ACP + acyl carrier protein + CO2 in the cytosol. 8-methyl-decanoyl-ACPmalonyl-[acyl-carrier-protein] C-acyltransferase (decarboxylating) (EC 2.3.1.41), encoded by 0000000.0.peg.125 [g8] and 0000000.0.peg.130 [g9].
- 10-methyl-3-oxo-dodecanoyl-ACP + H+ + NADPH <=> 10-methyl-3-hydroxy-dodecanoyl-ACP + NADP+ in the cytosol. 10-methyl-3-oxo-dodecanoyl-ACPNADP+ oxidoreductase (EC 1.1.1.100), encoded by 0000000.0.peg.129 [g6] or 0000000.0.peg.1648 [g7].
- 10-methyl-3-hydroxy-dodecanoyl-ACP => 10-methyl-trans-dodec-2-enoyl-ACP + H2O in the cytosol. 10-methyl-3-hydroxy-dodecanoyl-ACP hydro-lyase (EC 4.2.1.59), encoded by 0000000.0.peg.132 [g4].
- 8-methyl-nonanoyl-ACP + H+ + Malonyl-[acyl-carrier protein] => 10-methyl-3-oxo-undecanoyl-ACP + acyl carrier protein + CO2 in the cytosol. 8-methyl-nonanoyl-ACPmalonyl-[acyl-carrier-protein] C-acyltransferase (decarboxylating) (EC 2.3.1.41), encoded by 0000000.0.peg.125 [g8] and 0000000.0.peg.130 [g9].
- 10-methyl-3-oxo-undecanoyl-ACP + H+ + NADPH <=> 10-methyl-3-hydroxy-undecanoyl-ACP + NADP+ in the cytosol. 10-methyl-3-oxo-undecanoyl-ACPNADP+ oxidoreductase (EC 1.1.1.100), encoded by 0000000.0.peg.129 [g6] or 0000000.0.peg.1648 [g7].
- 10-methyl-3-hydroxy-undecanoyl-ACP => 10-methyl-trans-undec-2-enoyl-ACP + H2O in the cytosol. 10-methyl-3-hydroxy-undecanoyl-ACP hydro-lyase (EC 4.2.1.59), encoded by 0000000.0.peg.132 [g4].
- 9-methyl-decanoyl-ACP + H+ + Malonyl-[acyl-carrier protein] => 11-methyl-3-oxo-dodecanoyl-ACP + acyl carrier protein + CO2 in the cytosol. 9-methyl-decanoyl-ACPmalonyl-[acyl-carrier-protein] C-acyltransferase (decarboxylating) (EC 2.3.1.41), encoded by 0000000.0.peg.125 [g8] and 0000000.0.peg.130 [g9].
- 11-methyl-3-oxo-dodecanoyl-ACP + H+ + NADPH <=> 11-methyl-3-hydroxy-dodecanoyl-ACP + NADP+ in the cytosol. 11-methyl-3-oxo-dodecanoyl-ACPNADP+ oxidoreductase (EC 1.1.1.100), encoded by 0000000.0.peg.129 [g6] or 0000000.0.peg.1648 [g7].
- 11-methyl-3-hydroxy-dodecanoyl-ACP => 11-methyl-trans-dodec-2-enoyl-ACP + H2O in the cytosol. 11-methyl-3-hydroxy-dodecanoyl-ACP hydro-lyase (EC 4.2.1.59), encoded by 0000000.0.peg.132 [g4].
- 2 H+ + Malonyl-[acyl-carrier protein] + Myristoyl-ACP (n-C14:0ACP) + NADPH => R-3-hydroxypalmitoyl-[acyl-carrier protein] + acyl carrier protein + CO2 + NADP+ in the cytosol. 3-hydroxy-palmetoyl-ACP synthesis (EC 2.3.1.41), no gene assigned.